B_fragilis_NCTC9343 (cumbof/muODE): methylaspartate cycle
Organism: an organism or community that the file does not name
32 reactions and 15 genes.

1. L-Glutamate:NAD+ oxidoreductase (deaminating) (rxn00182_c0), EC 1.4.1.2
   H2O + NAD + L-Glutamate ⇌ H+ + NADH + NH3 + 2-Oxoglutarate  (cytosol)
   Genes: NC_003228_3_3347 or NC_003228_3_3375

2. (S)-malate:NAD+ oxidoreductase (rxn00248_c0), EC 1.1.1.37
   NAD + L-Malate ⇌ H+ + NADH + Oxaloacetate  (cytosol)
   Genes: NC_003228_3_3689

3. acetyl-CoA:oxaloacetate C-acetyltransferase (thioester-hydrolysing) (rxn00256_c0), EC 2.3.3.3, 2.3.3.16, 2.3.3.1
   H2O + Acetyl-CoA + Oxaloacetate → H+ + CoA + Citrate  (cytosol)

4. citrate hydroxymutase (rxn00973_c0), EC 4.2.1.3
   Citrate ⇌ Isocitrate  (cytosol)
   Genes: NC_003228_3_3483

5. Isocitrate:NADP+ oxidoreductase (decarboxylating) (rxn00198_c0), EC 1.1.1.42
   NADP + Isocitrate → CO2 + NADPH + 2-Oxoglutarate  (cytosol)
   Genes: NC_003228_3_3482

6. Isocitrate:NADP+ oxidoreductase (decarboxylating) (rxn01387_c0), EC 1.1.1.42
   NADP + Isocitrate ⇌ H+ + NADPH + Oxalosuccinate  (cytosol)
   Genes: NC_003228_3_3482

7. oxalosuccinate carboxy-lyase (2-oxoglutarate-forming) (rxn00199_c0), EC 1.1.1.42
   H+ + Oxalosuccinate → CO2 + 2-Oxoglutarate  (cytosol)
   Genes: NC_003228_3_3482

8. Isocitrate:NADP+ oxidoreductase (rxn15278_c0), EC 1.1.1.42
   NADP + D-threo-Isocitric acid ⇌ H+ + NADPH + Oxalosuccinate  (cytosol)
   Genes: NC_003228_3_3482

9. Isocitrate:NADP+ oxidoreductase (rxn15279_c0), EC 1.1.1.42
   NADP + D-erythro-Isocitric acid ⇌ H+ + NADPH + Oxalosuccinate  (cytosol)
   Genes: NC_003228_3_3482

10. isocitrate hydro-lyase (cis-aconitate-forming) (rxn01388_c0), EC 4.2.1.3
   Isocitrate ⇌ H2O + cis-Aconitate  (cytosol)
   Genes: NC_003228_3_3483

11. citrate hydro-lyase (cis-aconitate-forming) (rxn00974_c0), EC 4.2.1.3
   Citrate ⇌ H2O + cis-Aconitate  (cytosol)
   Genes: NC_003228_3_3483

12. isocitrate hydro-lyase (cis-aconitate-forming) (rxn15280_c0), EC 4.2.1.3
   D-threo-Isocitric acid ⇌ H2O + cis-Aconitate  (cytosol)
   Genes: NC_003228_3_3483

13. isocitrate hydro-lyase (cis-aconitate-forming) (rxn15281_c0), EC 4.2.1.3
   D-erythro-Isocitric acid ⇌ H2O + cis-Aconitate  (cytosol)
   Genes: NC_003228_3_3483

14. citrate hydroxymutase (rxn15171_c0), EC 4.2.1.3
   Citrate ⇌ D-threo-Isocitric acid  (cytosol)
   Genes: NC_003228_3_3483

15. Isocitrate:NADP+ oxidoreductase (decarboxylating) (rxn15022_c0), EC 1.1.1.42
   NADP + D-threo-Isocitric acid → CO2 + NADPH + 2-Oxoglutarate  (cytosol)
   Genes: NC_003228_3_3482

16. citrate hydroxymutase (rxn15172_c0), EC 4.2.1.3
   Citrate ⇌ D-erythro-Isocitric acid  (cytosol)
   Genes: NC_003228_3_3483

17. Isocitrate:NADP+ oxidoreductase (decarboxylating) (rxn15023_c0), EC 1.1.1.42
   NADP + D-erythro-Isocitric acid → CO2 + NADPH + 2-Oxoglutarate  (cytosol)
   Genes: NC_003228_3_3482

18. (R)-Methylmalonyl-CoA CoA-carbonylmutase (rxn00602_c0), EC 5.4.99.2
   L-methylmalonyl-CoA ⇌ Succinyl-CoA  (cytosol)
   Genes: NC_003228_3_3530 and NC_003228_3_3531

19. Succinate:CoA ligase (ADP-forming) (rxn00285_c0), EC 6.2.1.5
   ATP + CoA + Succinate ⇌ ADP + Phosphate + Succinyl-CoA  (cytosol)
   Genes: NC_003228_3_2272 and NC_003228_3_2273

20. (S)-malate hydro-lyase (fumarate-forming) (rxn00799_c0), EC 4.2.1.2
   L-Malate ⇌ H2O + Fumarate  (cytosol)
   Genes: NC_003228_3_3962 or NC_003228_3_573

21. fumarate reductase (rxn08527_c0), EC 1.3.5.1
   Fumarate + Menaquinol 8 → Succinate + Menaquinone 8  (cytosol)
   Genes: NC_003228_3_23

22. fumarate reductase complex (i.e. FRD, involved in anaerobic respiration, repressed in aerobic respiration) (rxn09272_c0), EC 1.3.5.1
   Succinate + Ubiquinone-8 → Fumarate + Ubiquinol-8  (cytosol)
   Genes: NC_003228_3_23

23. fumarate reductase (rxn08528_c0), EC 1.3.5.1
   Fumarate + 2-Demethylmenaquinol 8 → Succinate + 2-Demethylmenaquinone 8  (cytosol)
   Genes: NC_003228_3_23

24. Succinic dehydrogenase (rxn09417_c0), EC 1.3.5.1
   Succinate + Ubiquinone-6 → Fumarate + Ubiquinol-6  (cytosol)
   Genes: NC_003228_3_23

25. fumarate reductase (rxn10619_c0), EC 1.3.5.1
   Fumarate + Menaquinol6 → Succinate + Menaquinone6  (cytosol)
   Genes: NC_003228_3_23

26. succinate dehydrogenase (menaquinol 7:0 proton) (rxn13706_c0), EC 1.3.5.1
   Fumarate [cytosol] + mql7 [extracellular space] ⇌ Succinate [cytosol] + Menaquinone 7 [extracellular space]
   Genes: NC_003228_3_23

27. succinate dehydrogenase (methylmenaquinol 7: 0proton) (rxn13707_c0), EC 1.3.5.1
   Fumarate [cytosol] + methymenaquinol 7 [extracellular space] → Succinate [cytosol] + methylmenaquinone 7 [extracellular space]
   Genes: NC_003228_3_23

28. Propanoyl-CoA:carbon-dioxide ligase (ADP-forming) (rxn01355_c0), EC 6.4.1.3
   ATP + H2CO3 + Propionyl-CoA → H+ + ADP + Phosphate + D-methylmalonyl-CoA  (cytosol)
   Genes: NC_003228_3_1526 or NC_003228_3_3058 or NC_003228_3_3276

29. Methylmalonyl-CoA epimerase (rxn01996_c0), EC 5.1.99.1
   L-methylmalonyl-CoA ⇌ D-methylmalonyl-CoA  (cytosol)

30. Itaconate:CoA ligase (ADP-forming) (rxn01731_c0), EC 6.2.1.5
   H+ + ATP + CoA + Itaconate ⇌ ADP + Phosphate + Itaconyl-CoA  (cytosol)
   Genes: NC_003228_3_2272 and NC_003228_3_2273

31. 3-(3,5-Diiodo-4-hydroxyphenyl)lactate:NAD+ oxidoreductase (rxn02459_c0), EC 1.1.1.37
   NAD + 3-(3,5-Diiodo-4-hydroxyphenyl)lactate ⇌ H+ + NADH + 3,5-Diiodo-4-hydroxyphenylpyruvate  (cytosol)
   Genes: NC_003228_3_3689

32. butanoyl-CoA:carbon-dioxide ligase (ADP-forming) (rxn14157_c0), EC 6.4.1.3
   4 H+ + ATP + H2CO3 + Butyryl-CoA → ADP + Phosphate + Ethylmalonyl-CoA  (cytosol)
   Genes: NC_003228_3_1526 or NC_003228_3_3058 or NC_003228_3_3276

Genes: NC_003228_3_3347, NC_003228_3_3375, NC_003228_3_3482, NC_003228_3_3689, NC_003228_3_2272, NC_003228_3_2273, NC_003228_3_3530, NC_003228_3_3531, NC_003228_3_3962, NC_003228_3_573, NC_003228_3_3483, NC_003228_3_1526, NC_003228_3_3058, NC_003228_3_3276, NC_003228_3_23